Entner-Doudoroff pathway III (semi-phosphorylative) in an organism or community that the file does not name
Subsystem of SRR22360833_bin.26 (ParkinsonLab/Chicken_microbiome), a genome-scale metabolic model of an organism or community that the file does not name. It holds 9 reactions and 2 genes.
The model file names no subsystems; reactions are grouped by the subsystem or pathway that their identifiers have in BiGG, VMH, KEGG or MetaCyc, so a group may be only a fragment of its pathway.

1. ATP:pyruvate 2-O-phosphotransferase, EC 2.7.1.40
   H+ + ADP + Phosphoenolpyruvate => ATP + Pyruvate  (cytosol)
   Genes: k141_150553_3660_5057
   KEGG R00200; MetaNetX MNXR103371

2. GTP:pyruvate 2-O-phosphotransferase, EC 2.7.1.40
   H+ + Phosphoenolpyruvate + GDP => Pyruvate + GTP  (cytosol)
   Genes: k141_150553_3660_5057
   KEGG R00430; MetaNetX MNXR100460

3. CTP:pyruvate 2-O-phosphotransferase, EC 2.7.1.40
   H+ + Phosphoenolpyruvate + CDP => Pyruvate + CTP  (cytosol)
   Genes: k141_150553_3660_5057
   KEGG R00572; MetaNetX MNXR103373

4. UTP:pyruvate 2-O-phosphotransferase, EC 2.7.1.40
   H+ + Phosphoenolpyruvate + UDP => Pyruvate + UTP  (cytosol)
   Genes: k141_150553_3660_5057
   KEGG R00659; MetaNetX MNXR103372

5. ITP:pyruvate 2-O-phosphotransferase, EC 2.7.1.40
   H+ + Phosphoenolpyruvate + IDP => Pyruvate + ITP  (cytosol)
   Genes: k141_150553_3660_5057
   KEGG R00724; MetaNetX MNXR103374

6. dATP:pyruvate 2-O-phosphotransferase, EC 2.7.1.40
   H+ + Phosphoenolpyruvate + dADP => Pyruvate + dATP  (cytosol)
   Genes: k141_150553_3660_5057
   KEGG R01138; MetaNetX MNXR97145

7. 2-Phospho-D-glycerate 2,3-phosphomutase, EC 5.4.2.12
   2-Phospho-D-glycerate <=> 3-Phosphoglycerate  (cytosol)
   Genes: k141_12937_2271_3743
   KEGG R01518; MetaNetX MNXR102547

8. dGTP:pyruvate 2-O-phosphotransferase, EC 2.7.1.40
   H+ + Phosphoenolpyruvate + dGDP => Pyruvate + dGTP  (cytosol)
   Genes: k141_150553_3660_5057
   KEGG R01858; MetaNetX MNXR95613

9. NTP:pyruvate O2-phosphotransferase, EC 2.7.1.40
   H+ + Phosphoenolpyruvate + NDP => Pyruvate + NTP  (cytosol)
   Genes: k141_150553_3660_5057
   KEGG R02320; MetaNetX MNXR107441